Glutamate metabolism in Lachnospiraceae bacterium 9 1 43BFAA
Subsystem of AGORA2 Lachnospiraceae bacterium 9 1 43BFAA, a genome-scale metabolic model of Lachnospiraceae bacterium 9 1 43BFAA, version 2.01. It holds 5 reactions and 6 genes.
Reactions are grouped by the subsystem they have in other AGORA2 strains.

1. glutamate racemase, EC 5.1.1.3
   D-Glutamate ⇌ L-glutamate  (cytoplasm)
   Genes: HMPREF0987_RS10530
   MetaNetX MNXR31606

2. Glutamine Synthetase, EC 6.3.1.2
   ATP + L-glutamate + Ammonium → ADP + L-glutamine + H+ + phosphate  (cytoplasm)
   Genes: HMPREF0987_RS08595 or HMPREF0987_RS07330
   Rhea 16172; KEGG R00253; MetaNetX MNXR100024

3. glutaminase, EC 1.4.1.13, 1.4.7.1, 3.5.1.2, 3.5.1.38, 4.3.3.6, 6.3.4.2, 6.3.5.2, 6.3.5.4, 6.3.5.5
   L-glutamine + H2O → L-glutamate + Ammonium  (cytoplasm)
   Genes: HMPREF0987_RS07385
   Rhea 15892; KEGG R00256; MetaNetX MNXR100030

4. glutamate dehydrogenase (NADP), EC 1.4.1.4
   L-glutamate + H2O + NADP+ ⇌ 2-Oxoglutarate + H+ + NADPH + Ammonium  (cytoplasm)
   Genes: HMPREF0987_RS00110
   MetaNetX MNXR82980

5. L-Glutamate:NADP+ oxidoreductase (transaminating), EC 1.4.1.13
   2 L-glutamate + NADP+ ⇌ 2-Oxoglutarate + L-glutamine + H+ + NADPH  (cytoplasm)
   Genes: unknown gene and HMPREF0987_RS01665
   MetaNetX MNXR31609